curated_model_2017_09_19_15:28:39 (gulermalaria/iPfal17_curation): Exchange and demand reactions
Organism: an organism or community that the file does not name
89 reactions.

Boundary reactions, extracellular, both ways: holesterol; diacylglycerol; Decanoate n C100; D Fructose 6 phosphate; 6 hydroxymethyl dihydropterin; olate; 4_Aminobenzoate; D Glucosamine 6 phosphate; D_Glucose; Hexadecenoate n C161; Homocysteine; Hexanoate n C60; phosphatidyl 1D myo inositol; Nicotinamide; Superoxide_anion; octanoate n C80; phosphatidylethanolamine; Phosphatidylcholine; Riboflavin; tetradecenoate n C141; Xanthosine 5 phosphate; 4 Amino 5 hydroxymethyl 2 methylpyrimidine; S Adenosyl L methionine; Propionate n C30; pail; adpr; Sn-Glycero-3-phosphocholine; Sn-Glycero-3-phospho-1-inositol; Glycerophosphoserine; Dolichol C15H28O; Selenide; 2-Acyl-sn-glycero-3-phosphoethanolamine (n-C12:0); 2-Acyl-sn-glycero-3-phosphoethanolamine (n-C14:0); 2-Acyl-sn-glycero-3-phosphoethanolamine (n-C14:1); 2-Acyl-sn-glycero-3-phosphoethanolamine (n-C16:0); 2-Acyl-sn-glycero-3-phosphoethanolamine (n-C16:1); 2-Acyl-sn-glycero-3-phosphoethanolamine (n-C18:0); 2-Acyl-sn-glycero-3-phosphoethanolamine (n-C18:1); 2-Acyl-sn-glycero-3-phosphoglycerol (n-C12:0); 2-Acyl-sn-glycero-3-phosphoglycerol (n-C14:0); 2-Acyl-sn-glycero-3-phosphoglycerol (n-C14:1); 2-Acyl-sn-glycero-3-phosphoglycerol (n-C16:0); 2-Acyl-sn-glycero-3-phosphoglycerol (n-C16:1); 2-Acyl-sn-glycero-3-phosphoglycerol (n-C18:0); 2-Acyl-sn-glycero-3-phosphoglycerol (n-C18:1); 2-dodecanoyl-sn-glycerol 3-phosphate; 1D myo Inositol 1 3 4 5 6 pentakisphosphate C6H7O21P5; 1D myo Inositol 1 3 4 5 tetrakisphosphate C6H8O18P4; 1D-myo-Inositol 1,3,4-trisphosphate; 1D myo Inositol 1 4 5 6 tetrakisphosphate C6H8O18P4; 1D myo Inositol 1 4 5 trisphosphate C6H9O15P3; 1D-myo-Inositol 1,4-bisphosphate; 1D-myo-Inositol 1-phosphate; 1D-myo-Inositol 3,4-bisphosphate; 1D-myo-Inositol 4-phosphate; DIMP C10H12N4O7P; Asn_X_Ser/Thr; hcys; Methylglyoxal; L-Prolinylglycine; 3 5 Cyclic GMP; cAMP; gluside; sphmyln.

Boundary reactions, extracellular, enters the system: Hemoglobin.

Boundary reactions, cytoplasm, enters the system: Reduced_thioredoxin.

Boundary reactions, cytoplasm, leaves the system: citrul; Anthranilate; Protoporphyrin; sperm; 4 Hydroxy benzyl alcohol; 4 hydroxy 5 methyl 3 2H furanone; Flavin adenine dinucleotide reduced; lipid; Biomass: total.

Boundary reactions, extracellular, leaves the system: hemozoin; gthox_protein; protein.

Boundary reactions, apicoplast, leaves the system: Adenosine 3',5'-bisphosphate.

Boundary reactions, cytoplasm, both ways: ROOH; ROH; proteinSS; proteinSHSH.

Boundary reactions, apicoplast, both ways: ROOH; ROH; proteinSS; proteinSHSH.

Boundary reactions, mitochondria, both ways: proteinSS; proteinSHSH.